Alternate Carbon Metabolism in an organism or community that the file does not name
Subsystem of 1080 (emmaatlls/git_repository_emma), a genome-scale metabolic model of an organism or community that the file does not name. It holds 131 reactions and 135 genes.
The model file names no subsystems; reactions are grouped by the subsystem or pathway that their identifiers have in BiGG, VMH, KEGG or MetaCyc, so a group may be only a fragment of its pathway.

1. 2-Inosose dehydratase, EC 4.2.1.44
   2-Inosose -> D-2,3-Diketo 4-deoxy-epi-inositol + H2O  (cytosol)
   Genes: NOCFIE_00461
   Rhea 14065, 14066; KEGG R02782, R05659; MetaNetX MNXR137940

2. Arabinose-5-phosphate isomerase, EC 5.3.1.13
   D-Ribulose 5-phosphate <-> D-Arabinose 5-phosphate  (cytosol)
   Genes: NOCFIE_02957 or NOCFIE_03560
   Rhea 23104, 23105; KEGG R01530; MetaNetX MNXR95132

3. N-acetylmuramate 6-phosphate hydrolase, EC 4.2.1.126
   N-acetylmuramate 6-phosphate + H2O -> N-Acetyl-D-glucosamine 6-phosphate + D-Lactate  (cytosol)
   Genes: NOCFIE_01579
   Rhea 26410, 26411; KEGG R08555; MetaNetX MNXR95273

4. N-acetylglucosamine-6-phosphate deacetylase, EC 3.5.1.25
   N-Acetyl-D-glucosamine 6-phosphate + H2O -> Acetate + D-Glucosamine 6-phosphate  (cytosol)
   Genes: NOCFIE_00512 or NOCFIE_02964
   Rhea 22936, 22937; KEGG R02059; MetaNetX MNXR95528

5. Glucosamine-6-phosphate deaminase, EC 3.5.99.6
   D-Glucosamine 6-phosphate + H2O -> D-Fructose 6-phosphate + Ammonium  (cytosol)
   Genes: NOCFIE_02327
   KEGG R00765; MetaNetX MNXR99905

6. D-fructose 6-phosphate phosphatase
   D-Fructose 6-phosphate + H2O -> D-Fructose + Phosphate  (cytosol)
   Genes: NOCFIE_01427
   MetaNetX MNXR99077

7. Hexokinase (D-fructose:ATP), EC 2.7.1.1, 2.7.1.4
   ATP + D-Fructose -> ADP + D-Fructose 6-phosphate + H+  (cytosol)
   Genes: NOCFIE_02275 or NOCFIE_02889
   KEGG R00867; MetaNetX MNXR100614

8. Mannitol-1-phosphate 5-dehydrogenase, EC 1.1.1.17
   D-Mannitol 1-phosphate + NAD+ <-> D-Fructose 6-phosphate + H+ + NADH  (cytosol)
   Rhea 19661, 19662; KEGG R02703; MetaNetX MNXR101311

9. Mannose-6-phosphate isomerase, EC 5.3.1.8
   D-Mannose 6-phosphate <-> D-Fructose 6-phosphate  (cytosol)
   Genes: NOCFIE_02265
   KEGG R01819; MetaNetX MNXR101382

10. Xylose isomerase, EC 5.3.1.5
   D-Glucose <-> D-Fructose  (cytosol)
   Genes: NOCFIE_01872
   Rhea 28546, 28547; KEGG R00307; MetaNetX MNXR105254

11. N-acetylmannosamine 6-phosphate epimerase, EC 5.1.3.9
   N-Acetyl-D-mannosamine 6-phosphate <-> N-Acetyl-D-glucosamine 6-phosphate  (cytosol)
   Genes: NOCFIE_01585 or NOCFIE_02994
   Rhea 25257, 25258; KEGG R02087; MetaNetX MNXR95804

12. N-Acetylneuraminate lyase, EC 4.1.3.3
   N-Acetylneuraminate -> N-Acetyl-D-mannosamine + Pyruvate  (cytosol)
   Genes: NOCFIE_02984
   Rhea 23296, 23297; KEGG R01811; MetaNetX MNXR95296

13. N-acetyl-D-mannosamine kinase, EC 2.7.1.60
   N-Acetyl-D-mannosamine + ATP -> N-Acetyl-D-mannosamine 6-phosphate + ADP + H+  (cytosol)
   Genes: NOCFIE_01586 or NOCFIE_02320 or NOCFIE_02995 or NOCFIE_04074
   Rhea 25253, 25254; KEGG R02705; MetaNetX MNXR95805

14. 2-dehydro-3-deoxy-6-phosphogalactonate aldolase, EC 4.1.2.21, 4.1.2.55
   2-Dehydro-3-deoxy-D-galactonate 6-phosphate <-> Glyceraldehyde 3-phosphate + Pyruvate  (cytosol)
   Genes: NOCFIE_04300
   Rhea 24464, 24465; KEGG R01064; MetaNetX MNXR97220

15. Glyceraldehyde-3-phosphate phosphatase
   Glyceraldehyde 3-phosphate + H2O -> D-Glyceraldehyde + Phosphate  (cytosol)
   Genes: NOCFIE_01427

16. Alcohol dehydrogenase (glycerol), EC 1.1.1.21, 1.1.1.72
   D-Glyceraldehyde + H+ + NADH <-> Glycerol + NAD+  (cytosol)
   Genes: NOCFIE_01434 or NOCFIE_01567 or NOCFIE_03177 or NOCFIE_03625
   Rhea 30027, 30028; KEGG R01036; MetaNetX MNXR95709

17. Glycerol kinase, EC 2.7.1.30
   ATP + Glycerol -> ADP + Glycerol 3-phosphate + H+  (cytosol)
   Genes: NOCFIE_01139 or NOCFIE_03644
   Rhea 21644, 21645; KEGG R00847; MetaNetX MNXR100348

18. Glycerol-3-phosphate dehydrogenase (NADP), EC 1.1.1.94
   Glycerol 3-phosphate + NADP+ <-> Dihydroxyacetone phosphate + H+ + NADPH  (cytosol)
   Genes: NOCFIE_01958
   Rhea 11096, 11097; KEGG R00844; MetaNetX MNXR99877

19. Alkaline phosphatase, EC 3.1.3.1, 3.1.3.2
   Dihydroxyacetone phosphate + H2O -> Dihydroxyacetone + Phosphate  (cytosol)
   Genes: NOCFIE_01427 or NOCFIE_01978 or NOCFIE_02555
   Rhea 51728, 51729; KEGG R01010; MetaNetX MNXR95764

20. Dihydroxyacetone phosphotransferase, EC 2.7.1.121
   Dihydroxyacetone + Phosphoenolpyruvate -> Dihydroxyacetone phosphate + Pyruvate  (cytosol)
   Genes: NOCFIE_00142 or (NOCFIE_00142 and NOCFIE_02230) or (NOCFIE_00141 and NOCFIE_01420 and NOCFIE_02230)
   Rhea 18381, 18382; KEGG R01012; MetaNetX MNXR97364

21. Rhamnulose-1-phosphate aldolase, EC 4.1.2.19
   L-Rhamnulose 1-phosphate <-> Dihydroxyacetone phosphate + L-Lactaldehyde  (cytosol)
   Rhea 19689, 19690; KEGG R02263; MetaNetX MNXR104043

22. Tagatose-bisphosphate aldolase, EC 4.1.2.40
   D-Tagatose 1,6-biphosphate <-> Dihydroxyacetone phosphate + Glyceraldehyde 3-phosphate  (cytosol)
   Rhea 22948, 22949; KEGG R01069; MetaNetX MNXR104798

23. Lactaldehyde dehydrogenase, EC 1.2.1.22
   H2O + L-Lactaldehyde + NAD+ -> 2 H+ + L-Lactate + NADH  (cytosol)
   Genes: NOCFIE_01257 or NOCFIE_03625
   Rhea 14277, 14278; KEGG R01446; MetaNetX MNXR101018

24. Lacaldehyde reductase (S-propane-1,2-diol forming), EC 1.1.1.77
   H+ + L-Lactaldehyde + NADH <-> (S)-Propane-1,2-diol + NAD+  (cytosol)
   Genes: NOCFIE_00395
   Rhea 15933, 15934; KEGG R02258; MetaNetX MNXR95714

25. Methylisocitrate lyase, EC 4.1.3.30
   Methylisocitrate <-> Pyruvate + Succinate  (cytosol)
   Genes: NOCFIE_02839
   Rhea 16809, 16810; KEGG R00409; MetaNetX MNXR101415

26. Adenosine hydrolase, EC 3.2.2.1, 3.2.2.7, 3.2.2.8
   Adenosine + H2O -> Adenine + D-Ribose  (cytosol)
   Genes: NOCFIE_00534 or NOCFIE_03642 or NOCFIE_03660
   Rhea 18669, 18670; KEGG R01245; MetaNetX MNXR95459

27. Ribokinase, EC 2.7.1.15
   ATP + D-Ribose -> ADP + H+ + Alpha-D-Ribose 5-phosphate  (cytosol)
   Genes: NOCFIE_01639 or NOCFIE_02168 or NOCFIE_02326
   MetaNetX MNXR103431

28. Phosphopentomutase, EC 5.4.2.2, 5.4.2.7
   Alpha-D-Ribose 1-phosphate <-> Alpha-D-Ribose 5-phosphate  (cytosol)
   Genes: NOCFIE_01255 or NOCFIE_03667
   MetaNetX MNXR103115

29. Ribose 5-phosphate phosphatase
   H2O + Alpha-D-Ribose 5-phosphate -> Phosphate + D-Ribose  (cytosol)
   Genes: NOCFIE_01427
   MetaNetX MNXR103410

30. Alcohol dehydrogenase (methanol), EC 1.1.1.244
   Methanol + NAD+ <-> Formaldehyde + H+ + NADH  (cytosol)
   Genes: NOCFIE_00395
   Rhea 19401, 19402; KEGG R00605; MetaNetX MNXR95708

31. Alcohol dehydrogenase (butanol), EC 1.1.1.-
   Butanol + NAD+ <-> Butanal + H+ + NADH  (cytosol)
   Genes: NOCFIE_00395 or NOCFIE_01434
   Rhea 33199, 33200; KEGG R03544; MetaNetX MNXR95728

32. Aldehyde dehydrogenase (butanal, NAD)
   Butanal + H2O + NAD+ -> Butyrate (n-C4:0) + 2 H+ + NADH  (cytosol)
   Genes: NOCFIE_01257
   MetaNetX MNXR95755

33. Acetyl-CoA:butyrate-CoA transferase, EC 2.8.3.8
   Acetyl-CoA + Butyrate (n-C4:0) -> Acetate + Butanoyl-CoA  (cytosol)
   Genes: NOCFIE_01353
   MetaNetX MNXR96217

34. Aldehyde dehydrogenase (phenylacetaldehyde, NAD), EC 1.2.1.39, 1.2.1.5
   H2O + NAD+ + Phenylacetaldehyde <-> 2 H+ + NADH + Phenylacetic acid  (cytosol)
   Genes: NOCFIE_01257 or NOCFIE_03037
   Rhea 21392, 21393; KEGG R02536; MetaNetX MNXR95743

35. Phenylacetate-CoA ligase, EC 6.2.1.30
   ATP + CoA + Phenylacetic acid -> AMP + Phenylacetyl-CoA + Diphosphate  (cytosol)
   Rhea 20956, 20957; KEGG R02539; MetaNetX MNXR102315

36. Ring 1,2-phenylacetyl-CoA epoxidase (NADPH)
   H+ + NADPH + O2 + Phenylacetyl-CoA -> H2O + NADP+ + Ring 1,2-epoxyphenylacetyl-CoA  (cytosol)
   Genes: NOCFIE_01587
   MetaNetX MNXR102314

37. Ring 1,2-epoxyphenylacetyl-CoA isomerase (oxepin-CoA forming)
   Ring 1,2-epoxyphenylacetyl-CoA <-> 2-oxepin-2(3H)-ylideneacetyl-CoA  (cytosol)
   MetaNetX MNXR103993

38. Oxepin-CoA hydrolase/ 3-oxo-5,6-dehydrosuberyl-CoA semialdehyde dehydrogenase (NADP+)
   2-oxepin-2(3H)-ylideneacetyl-CoA + 2 H2O + NADP+ -> 3-oxo-5,6-dehydrosuberyl-CoA + 2 H+ + NADPH  (cytosol)
   Genes: NOCFIE_03473
   Rhea 34875, 34876; MetaNetX MNXR102240

39. 3-oxo-5,6-dehydrosuberyl-CoA thiolase, EC 2.3.1.223
   3-oxo-5,6-dehydrosuberyl-CoA + CoA -> 2,3-dehydroadipyl-CoA + Acetyl-CoA  (cytosol)
   Genes: NOCFIE_01355
   Rhea 34439, 34440; MetaNetX MNXR102241

40. 2,3-dehydroadipyl-CoA hydratase, EC 4.2.1.17
   2,3-dehydroadipyl-CoA + H2O <-> (3S)-3-Hydroxyadipyl-CoA  (cytosol)
   Genes: NOCFIE_02357 or NOCFIE_04651
   Rhea 34863, 34864; MetaNetX MNXR97357

41. Acetyl-CoA:hexanoate-CoA transferase, EC 2.8.3.8
   Acetyl-CoA + Hexanoate (n-C6:0) -> Acetate + Hexanoyl-CoA (n-C6:0CoA)  (cytosol)
   Genes: NOCFIE_01353
   MetaNetX MNXR100751

42. Allantoate amidohydrolase, EC 3.5.3.9
   Allantoate + 2 H2O + 2 H+ -> CO2 + 2 Ammonium + (-)-Ureidoglycolate  (cytosol)
   Genes: NOCFIE_01621 or NOCFIE_03427
   Rhea 32279, 32280; MetaNetX MNXR95768

43. Altronate hydrolase, EC 4.2.1.7
   D-Altronate -> 2-Dehydro-3-deoxy-D-gluconate + H2O  (cytosol)
   Genes: NOCFIE_02281
   Rhea 15957, 15958; KEGG R01540; MetaNetX MNXR138045

44. 2-dehydro-3-deoxygluconokinase, EC 2.7.1.178, 2.7.1.45
   2-Dehydro-3-deoxy-D-gluconate + ATP -> 2-Dehydro-3-deoxy-D-gluconate 6-phosphate + ADP + H+  (cytosol)
   Genes: NOCFIE_01432 or NOCFIE_02326
   Rhea 14797, 14798; KEGG R01541; MetaNetX MNXR138209

45. Arginine deiminase, EC 3.5.3.6
   L-Arginine + H2O -> L-Citrulline + Ammonium  (cytosol)
   Genes: NOCFIE_02111
   Rhea 19597, 19598; KEGG R00552; MetaNetX MNXR95941

46. 3,5-cyclic-nucleotide phosphodiesterase
   Cyclic diguanosine monophosphate + H2O -> 5-Phosphoguanylyl(3->5)guanosine + H+  (cytosol)
   Genes: NOCFIE_01182 or NOCFIE_01364 or NOCFIE_02535 or NOCFIE_02550 or NOCFIE_02790 or NOCFIE_03545 or NOCFIE_03933 or NOCFIE_04222
   MetaNetX MNXR96524

47. Cytidine hydrolase, EC 3.2.2.3, 3.2.2.8
   Cytidine + H2O -> Cytosine + D-Ribose  (cytosol)
   Genes: NOCFIE_00534 or NOCFIE_01304 or NOCFIE_03660
   Rhea 27958, 27959; KEGG R02137; MetaNetX MNXR97040

48. 2-Deoxy-5-Keto-D-gluconate kinase, EC 2.7.1.92
   ATP + 2-Deoxy-5-keto-D-gluconic acid -> ADP + 2-Deoxy-5-keto-D-gluconic acid 6-phosphate + H+  (cytosol)
   Genes: NOCFIE_00459 or NOCFIE_00463
   Rhea 13497, 13498; KEGG R05661; MetaNetX MNXR97071

49. 2-Deoxy-5-keto-D-gluconate 6-phosphate aldolase, EC 4.1.2.29
   2-Deoxy-5-keto-D-gluconic acid 6-phosphate -> Dihydroxyacetone phosphate + Malonate semialdehyde  (cytosol)
   Rhea 13177, 13178; KEGG R05378; MetaNetX MNXR97072

50. 2,4-dihydroxyhept-2-ene-1,7-dioic acid aldolase, EC 4.1.2.52
   2,4-Dihydroxyhept-2-enedioate -> Pyruvate + Succinic semialdehyde  (cytosol)
   Genes: NOCFIE_02973
   KEGG R01647; MetaNetX MNXR138233

51. 2,5-diketo-D-gluconate reductase
   2,5-diketo-D-gluconate + H+ + NADPH -> 2-Dehydro-L-gulonate + NADP+  (cytosol)
   Genes: NOCFIE_00349 or NOCFIE_02495
   MetaNetX MNXR97489

52. 2-Dehydro-L-gulonate reductase to gluconate (NADPH)
   2-Dehydro-L-gulonate + H+ + NADPH -> D-Gluconate + NADP+  (cytosol)
   MetaNetX MNXR94786

53. 5-keto-D-gluconate 5-reductase
   D-Gluconate + NAD+ <-> 5-Dehydro-D-gluconate + H+ + NADH  (cytosol)
   Genes: NOCFIE_03355 or NOCFIE_04040

54. 5-dehydro-D-gluconate reductase, EC 1.1.1.69
   5-Dehydro-D-gluconate + H+ + NADPH -> D-Gluconate + NADP+  (cytosol)
   Genes: NOCFIE_02431 or NOCFIE_04040
   Rhea 23936, 23937; KEGG R01740; MetaNetX MNXR95065

55. Gluconokinase, EC 2.7.1.12
   ATP + D-Gluconate -> 6-Phospho-D-gluconate + ADP + H+  (cytosol)
   Genes: NOCFIE_04039
   Rhea 19433, 19434; KEGG R01737; MetaNetX MNXR100390

56. Phosphogluconate phosphatase
   6-Phospho-D-gluconate + H2O -> D-Gluconate + Phosphate  (cytosol)
   Genes: NOCFIE_01427

57. Deoxyribokinase, EC 2.7.1.15
   ATP + Deoxyribose -> 2-Deoxy-D-ribose 5-phosphate + ADP + H+  (cytosol)
   Genes: NOCFIE_02326
   KEGG R02750; MetaNetX MNXR97781

58. Deoxyribose-phosphate aldolase, EC 4.1.2.4
   2-Deoxy-D-ribose 5-phosphate -> Acetaldehyde + Glyceraldehyde 3-phosphate  (cytosol)
   Genes: NOCFIE_01258
   Rhea 12821, 12822; KEGG R01066; MetaNetX MNXR97787

59. Aldehyde dehydrogenase (acetaldehyde, NAD), EC 1.2.1.3, 1.2.1.5
   Acetaldehyde + H2O + NAD+ -> Acetate + 2 H+ + NADH  (cytosol)
   Genes: NOCFIE_01257 or NOCFIE_01435 or NOCFIE_03625
   Rhea 25294, 25295; KEGG R00710; MetaNetX MNXR95749

60. Aldehyde dehydrogenase (acetaldehyde, NADP), EC 1.2.1.-, 1.2.1.4, 1.2.1.5
   Acetaldehyde + H2O + NADP+ -> Acetate + 2 H+ + NADPH  (cytosol)
   Genes: NOCFIE_01257 or NOCFIE_01435 or NOCFIE_02793
   Rhea 25298, 25299; KEGG R00711; MetaNetX MNXR95750

61. Phosphopentomutase 2 (deoxyribose), EC 5.4.2.7
   2-Deoxy-D-ribose 1-phosphate <-> 2-Deoxy-D-ribose 5-phosphate  (cytosol)
   Genes: NOCFIE_01255
   Rhea 25205, 25206; KEGG R02749; MetaNetX MNXR103116

62. D-fructose 1-phosphate phosphatase
   D-Fructose 1-phosphate + H2O -> D-Fructose + Phosphate  (cytosol)
   Genes: NOCFIE_01427

63. Beta-fructofuranosidase, EC 3.2.1.26
   H2O + Sucrose 6-phosphate -> D-Fructose + D-Glucose 6-phosphate  (cytosol)
   KEGG R03921; MetaNetX MNXR99590

64. Phosphoglucomutase, EC 5.4.2.2, 5.4.2.5, 5.4.2.8
   D-Glucose 1-phosphate <-> D-Glucose 6-phosphate  (cytosol)
   Genes: NOCFIE_01012 or NOCFIE_01427 or NOCFIE_03667
   KEGG R08639; MetaNetX MNXR102548

65. Alpha,alpha-trehalose-phosphate synthase (UDP-forming), EC 2.4.1.15
   D-Glucose 6-phosphate + UDPglucose -> H+ + Alpha,alpha'-Trehalose 6-phosphate + UDP  (cytosol)
   Genes: NOCFIE_03421
   Rhea 18889, 18890; KEGG R00836, R06043; MetaNetX MNXR143415

66. Trehalose-phosphatase, EC 3.1.3.12
   H2O + Alpha,alpha'-Trehalose 6-phosphate -> Phosphate + Trehalose  (cytosol)
   Genes: NOCFIE_03422
   Rhea 23420, 23421; KEGG R02778, R06228; MetaNetX MNXR104926

67. Maltose trehalose isomerase, EC 5.4.99.16
   Trehalose <-> Maltose  (cytosol)
   Rhea 15145, 15146; KEGG R01557, R06218; MetaNetX MNXR101757

68. Glycerol-2-phosphate phosphatase, EC 3.1.3.19
   Glycerol 2-phosphate + H2O -> Glycerol + Phosphate  (cytosol)
   Genes: NOCFIE_02491
   Rhea 13105, 13106; KEGG R01043; MetaNetX MNXR99852

69. Galactarate dehydratase, EC 4.2.1.42
   D-Galactarate -> 5-Dehydro-4-deoxy-D-glucarate + H2O  (cytosol)
   Genes: NOCFIE_01365
   Rhea 16005, 16006; KEGG R05608; MetaNetX MNXR99955

70. Galactonate dehydratase, EC 4.2.1.140, 4.2.1.6
   D-Galactonate -> 2-Dehydro-3-deoxy-D-galactonate + H2O  (cytosol)
   Genes: NOCFIE_02687
   Rhea 18649, 18650; KEGG R03033; MetaNetX MNXR99957

71. 2-dehydro-3-deoxygalactonokinase, EC 2.7.1.178, 2.7.1.58
   2-Dehydro-3-deoxy-D-galactonate + ATP -> 2-Dehydro-3-deoxy-D-galactonate 6-phosphate + ADP + H+  (cytosol)
   Genes: NOCFIE_04299
   Rhea 16525, 16526; KEGG R03387; MetaNetX MNXR97213

72. A-galactosidase (melibiose), EC 3.2.1.22
   H2O + Melibiose -> D-Galactose + D-Glucose  (cytosol)
   Genes: NOCFIE_03478 or NOCFIE_03491
   MetaNetX MNXR138470

73. Galactokinase, EC 2.7.1.6
   ATP + D-Galactose <-> ADP + Alpha-D-Galactose 1-phosphate + H+  (cytosol)
   Rhea 13553, 13554; KEGG R01092; MetaNetX MNXR99985

74. UDPglucose--hexose-1-phosphate uridylyltransferase, EC 2.7.7.12
   Alpha-D-Galactose 1-phosphate + UDPglucose <-> D-Glucose 1-phosphate + UDPgalactose  (cytosol)
   Rhea 13989, 13990; KEGG R00955; MetaNetX MNXR143436

75. UDPglucose 4-epimerase, EC 5.1.3.2
   UDPglucose <-> UDPgalactose  (cytosol)
   Genes: NOCFIE_00918 or NOCFIE_02142 or NOCFIE_02284 or NOCFIE_02769 or NOCFIE_03095 or NOCFIE_04391
   Rhea 22168, 22169; KEGG R00291; MetaNetX MNXR143428

76. Gamma-glutamyl-gamma-aminobutyric acid hydrolase, EC 3.5.1.94
   Gamma-glutamyl-gamma aminobutyric acid + H2O -> 4-Aminobutanoate + L-Glutamate  (cytosol)
   Genes: NOCFIE_02136 or NOCFIE_02904
   Rhea 19737, 19738; KEGG R07419; MetaNetX MNXR100114

77. Gamma glutamyl putrescine synthase, EC 6.3.1.11
   ATP + L-Glutamate + Putrescine -> ADP + Gamma-glutamyl-putrescine + H+ + Phosphate  (cytosol)
   Genes: NOCFIE_02135
   MetaNetX MNXR100132

78. Gamma glutamyl putrescine oxidase
   Gamma-glutamyl-putrescine + H2O + O2 -> Gamma-glutamyl-gamma-butyraldehyde + Hydrogen peroxide + Ammonium  (cytosol)
   Genes: NOCFIE_02134
   MetaNetX MNXR100131

79. Glycine transaminase, EC 2.6.1.4, 2.6.1.44
   L-Glutamate + Glyoxylate -> 2-Oxoglutarate + Glycine  (cytosol)
   Genes: NOCFIE_00129
   Rhea 14089, 14090; KEGG R00372; MetaNetX MNXR100364

80. Glucarate dehydratase, EC 4.2.1.40
   D-Glucarate -> 5-Dehydro-4-deoxy-D-glucarate + H2O  (cytosol)
   Genes: NOCFIE_03133
   Rhea 14573, 14574; KEGG R02752; MetaNetX MNXR100220

81. Galactitol-1-phosphate dehydrogenase, EC 1.1.1.251
   Galactitol 1-phosphate + NAD+ <-> H+ + NADH + D-Tagatose 6-phosphate  (cytosol)
   Genes: NOCFIE_00032
   KEGG R05571; MetaNetX MNXR100275

82. Glycolate oxidase
   Glycolate + Ubiquinone-8 -> Glyoxylate + Ubiquinol-8  (cytosol)
   Genes: NOCFIE_04501
   MetaNetX MNXR100339

83. Glycolate oxidase
   Glycolate + Menaquinone 8 -> Glyoxylate + Menaquinol 8  (cytosol)
   Genes: NOCFIE_04501
   MetaNetX MNXR100340

84. Glycolate oxidase
   2-Demethylmenaquinone 8 + Glycolate -> 2-Demethylmenaquinol 8 + Glyoxylate  (cytosol)
   Genes: NOCFIE_04501
   MetaNetX MNXR100341

85. Glucuronate isomerase (D-glucuronate), EC 5.3.1.12
   D-Glucuronate <-> D-Fructuronate  (cytosol)
   Genes: NOCFIE_01150
   Rhea 13049, 13050; KEGG R01482; MetaNetX MNXR100468

86. Mannonate oxidoreductase, EC 1.1.1.57
   D-Mannonate + NAD+ <-> D-Fructuronate + H+ + NADH  (cytosol)
   Genes: NOCFIE_01433
   Rhea 15729, 15730; KEGG R02454; MetaNetX MNXR101389

87. Glucuronate isomerase (D-galacturonate), EC 5.3.1.12
   D-Galacturonate <-> D-Tagaturonate  (cytosol)
   Genes: NOCFIE_01150
   KEGG R01983; MetaNetX MNXR100469

88. Tagaturonate reductase, EC 1.1.1.58
   D-Altronate + NAD+ <-> H+ + NADH + D-Tagaturonate  (cytosol)
   Rhea 17813, 17814; KEGG R02555; MetaNetX MNXR104710

89. 3-phosphohydroxypyruvate phosphatase
   3-Phosphohydroxypyruvate + H2O -> Hydroxypyruvate + Phosphate  (cytosol)
   Genes: NOCFIE_03458

90. Hydroxypyruvate isomerase, EC 5.3.1.22
   Hydroxypyruvate <-> 2-Hydroxy-3-oxopropanoate  (cytosol)
   Genes: NOCFIE_01905 or NOCFIE_02822
   Rhea 11952, 11953; KEGG R01394; MetaNetX MNXR100692

91. Tartronate semialdehyde reductase, EC 1.1.1.60
   2-Hydroxy-3-oxopropanoate + H+ + NADH <-> (R)-Glycerate + NAD+  (cytosol)
   Genes: NOCFIE_02823
   Rhea 18845, 18846; KEGG R01745; MetaNetX MNXR100682

92. Hydroxypyruvate reductase (NADH), EC 1.1.1.26, 1.1.1.29, 1.1.1.81
   H+ + Hydroxypyruvate + NADH -> (R)-Glycerate + NAD+  (cytosol)
   Genes: NOCFIE_01236 or NOCFIE_01643 or NOCFIE_02694 or NOCFIE_03307
   Rhea 17905, 17906; KEGG R01388; MetaNetX MNXR100325

93. Hydroxypyruvate reductase (NADPH), EC 1.1.1.79, 1.1.1.81
   H+ + Hydroxypyruvate + NADPH -> (R)-Glycerate + NADP+  (cytosol)
   Genes: NOCFIE_01236 or NOCFIE_01601 or NOCFIE_02694
   Rhea 18657, 18658; KEGG R01392; MetaNetX MNXR100336

94. Ketoinositol reductase
   2-Inosose + H+ + NADPH -> Myo-Inositol + NADP+  (cytosol)
   Genes: NOCFIE_00464 or NOCFIE_02432
   MetaNetX MNXR100838

95. B-galactosidase, EC 3.2.1.108, 3.2.1.23
   H2O + Lactose -> D-Galactose + D-Glucose  (cytosol)
   Genes: NOCFIE_00361 or NOCFIE_03017 or NOCFIE_04302
   Rhea 10076, 10077; KEGG R01100, R06114; MetaNetX MNXR101000

96. B-galactosidase, EC 3.2.1.108, 3.2.1.23
   H2O + Lactose -> D-Galactose + D-Glucose  (periplasm)
   Rhea 10076, 10077; KEGG R01100, R06114; MetaNetX MNXR101000

97. 3-Methylbutanoyl-CoA:(acceptor) 2,3-oxidoreductase, EC 1.3.8.4, 1.3.8.7, 1.3.99.10
   FAD + Isovaleryl-CoA <-> 3-Methylbut-2-enoyl-CoA + FADH2  (cytosol)
   Rhea 12276, 12277; KEGG R04095; MetaNetX MNXR95318

98. Maltodextrin glucosidase (maltoheptaose), EC 3.2.1.20
   H2O + Maltoheptaose -> D-Glucose + Maltohexaose  (cytosol)
   Genes: NOCFIE_02854
   MetaNetX MNXR101623

99. Maltodextrin glucosidase (maltohexaose), EC 3.2.1.20
   H2O + Maltohexaose -> D-Glucose + Maltopentaose  (cytosol)
   Genes: NOCFIE_02854
   MetaNetX MNXR101622

100. Maltodextrin glucosidase (maltopentaose), EC 3.2.1.20, 3.2.1.74
   H2O + Maltopentaose -> D-Glucose + Maltotetraose  (cytosol)
   Genes: NOCFIE_02854
   MetaNetX MNXR101621

101. Maltodextrin glucosidase (maltotetraose)
   H2O + Maltotetraose -> D-Glucose + Maltotriose  (cytosol)
   Genes: NOCFIE_02854
   MetaNetX MNXR101620

102. Maltodextrin glucosidase (maltotriose), EC 3.2.1.20
   H2O + Maltotriose -> D-Glucose + Maltose  (cytosol)
   Genes: NOCFIE_02854
   MetaNetX MNXR101619

103. Maltooligosyltrehalose synthase (maltotetraose)
   Maltotetraose -> Maltosyltrehalose  (cytosol)
   Genes: NOCFIE_02603
   MetaNetX MNXR101711

104. Maltooligosyltrehalose trehalohydrolase (maltosyltrehalose)
   H2O + Maltosyltrehalose -> Maltose + Trehalose  (cytosol)
   Genes: NOCFIE_00305
   MetaNetX MNXR101706

105. Maltooligosyltrehalose synthase (maltopentaose)
   Maltopentaose -> Maltotriosyltrehalose  (cytosol)
   Genes: NOCFIE_02603
   MetaNetX MNXR101712

106. Maltooligosyltrehalose trehalohydrolase (maltotriosyltrehalose)
   H2O + Maltotriosyltrehalose -> Maltotriose + Trehalose  (cytosol)
   Genes: NOCFIE_00305
   MetaNetX MNXR101707

107. Maltooligosyltrehalose synthase (maltohexaose)
   Maltohexaose -> Maltotetraosyltrehalose  (cytosol)
   Genes: NOCFIE_02603
   MetaNetX MNXR101713

108. Maltooligosyltrehalose trehalohydrolase (maltotetraosyltrehalose)
   H2O + Maltotetraosyltrehalose -> Maltotetraose + Trehalose  (cytosol)
   Genes: NOCFIE_00305
   MetaNetX MNXR101708

109. D-mannonate hydrolyase, EC 4.2.1.8
   D-Mannonate -> 2-Dehydro-3-deoxy-D-gluconate + H2O  (cytosol)
   Genes: NOCFIE_03180 or NOCFIE_03360
   Rhea 20097, 20098; KEGG R05606; MetaNetX MNXR138624

110. Maltooligosyltrehalose synthase (maltoheptaose)
   Maltoheptaose -> Maltopentaosyltrehalose  (cytosol)
   Genes: NOCFIE_02603
   MetaNetX MNXR101714

111. Maltooligosyltrehalose trehalohydrolase (maltopentaosyltrehalose)
   H2O + Maltopentaosyltrehalose -> Maltopentaose + Trehalose  (cytosol)
   Genes: NOCFIE_00305
   MetaNetX MNXR101709

112. Phosphomannomutase, EC 5.4.2.8
   D-Mannose 1-phosphate <-> D-Mannose 6-phosphate  (cytosol)
   Genes: NOCFIE_01811 or NOCFIE_04058
   Rhea 11140, 11141; KEGG R01818; MetaNetX MNXR101729

113. Mannose 6-phosphate phosphatase
   H2O + D-Mannose 6-phosphate -> D-Mannose + Phosphate  (cytosol)
   Genes: NOCFIE_01427
   Rhea 28554, 28555; MetaNetX MNXR101671

114. Hexokinase (D-mannose:ATP), EC 2.7.1.1, 2.7.1.7
   ATP + D-Mannose -> ADP + H+ + D-Mannose 6-phosphate  (cytosol)
   Genes: NOCFIE_02889
   Rhea 11028, 11029; KEGG R01326; MetaNetX MNXR95795

115. L-rhamnose isomerase, EC 5.3.1.14
   L-Rhamnose <-> L-Rhamnulose  (cytosol)
   Genes: NOCFIE_00927
   Rhea 23160, 23161; KEGG R02437; MetaNetX MNXR104038

116. Rhamnulokinase, EC 2.7.1.5
   ATP + L-Rhamnulose -> ADP + H+ + L-Rhamnulose 1-phosphate  (cytosol)
   Rhea 20117, 20118; KEGG R03014; MetaNetX MNXR104039

117. Sucrose hydrolyzing enzyme, EC 2.4.1.10, 2.4.1.4, 2.4.1.9, 3.2.1.10, 3.2.1.20, 3.2.1.26, 3.2.1.48
   H2O + Sucrose -> D-Fructose + D-Glucose  (cytosol)
   Genes: NOCFIE_02854 or NOCFIE_03898
   KEGG R00801, R06087; MetaNetX MNXR104638

118. Uridine hydrolase, EC 3.2.2.3
   H2O + Uridine -> D-Ribose + Uracil  (cytosol)
   Genes: NOCFIE_00534 or NOCFIE_01304 or NOCFIE_03660
   Rhea 15577, 15578; KEGG R01080; MetaNetX MNXR105161

119. Acyl-CoA dehydrogenase (pentanoyl-CoA)
   FAD + Pentanoyl-CoA <-> FADH2 + Pent-2-enoyl-CoA  (cytosol)
   Rhea 43456, 43457; MetaNetX MNXR105196

120. Xylose isomerase, EC 5.3.1.5
   D-Xylose <-> D-Xylulose  (cytosol)
   Genes: NOCFIE_01872
   Rhea 22816, 22817; KEGG R01432; MetaNetX MNXR105253

121. Xylulokinase, EC 2.7.1.17
   ATP + D-Xylulose -> ADP + H+ + D-Xylulose 5-phosphate  (cytosol)
   Genes: NOCFIE_01873 or NOCFIE_04557
   Rhea 10964, 10965; KEGG R01639; MetaNetX MNXR105255

122. L-ribulose-phosphate 4-epimerase, EC 5.1.3.4
   L-Ribulose 5-phosphate <-> D-Xylulose 5-phosphate  (cytosol)
   Rhea 22368, 22369; KEGG R05850; MetaNetX MNXR103434

123. L-xylulokinase, EC 2.7.1.53
   ATP + L-Xylulose -> ADP + H+ + L-Xylulose 5-phosphate  (cytosol)
   Genes: NOCFIE_02634
   Rhea 18869, 18870; KEGG R01901; MetaNetX MNXR138925

124. L-xylulose 5-phosphate 3-epimerase, EC 5.-.-.-, 5.1.3.22
   L-Xylulose 5-phosphate -> L-Ribulose 5-phosphate  (cytosol)
   Genes: NOCFIE_02435
   Rhea 18497, 18498; KEGG R03244; MetaNetX MNXR105224

125. Acetate-CoA ligase (ADP-forming), EC 6.2.1.13
   ATP + CoA + Propionate (n-C3:0) -> ADP + Phosphate + Propanoyl-CoA  (cytosol)
   Genes: NOCFIE_03826
   MetaNetX MNXR95221

126. 2-methylcitrate synthase, EC 2.3.3.5
   H2O + Oxaloacetate + Propanoyl-CoA -> 2-Methylcitrate + CoA + H+  (cytosol)
   Genes: NOCFIE_02840
   Rhea 23780, 23781; KEGG R00931; MetaNetX MNXR101417

127. 2-methylcitrate dehydratase, EC 4.2.1.79
   2-Methylcitrate -> Cis-2-Methylaconitate + H2O  (cytosol)
   Genes: NOCFIE_00452
   Rhea 17725, 17726; KEGG R04424; MetaNetX MNXR101413

128. 2-methylisocitrate dehydratase, EC 4.2.1.99
   Cis-2-Methylaconitate + H2O <-> Methylisocitrate  (cytosol)
   Genes: NOCFIE_03025
   Rhea 17941, 17942; KEGG R04425; MetaNetX MNXR101580

129. Propanoyl-CoA:NADP+ 2-oxidoreductase, EC 1.3.1.-, 1.3.1.84
   NADP+ + Propanoyl-CoA <-> H+ + NADPH + Propenoyl-CoA  (cytosol)
   Genes: NOCFIE_00731
   Rhea 26454, 26455; KEGG R00919; MetaNetX MNXR102415

130. Phosphate acetyltransferase, EC 2.3.1.222, 2.3.1.8
   Phosphate + Propanoyl-CoA -> CoA + Propanoyl phosphate  (cytosol)
   Genes: NOCFIE_04239
   Rhea 28046, 28047; KEGG R00921; MetaNetX MNXR102416

131. Propionate kinase, EC 2.7.2.15
   ADP + Propanoyl phosphate <-> ATP + Propionate (n-C3:0)  (cytosol)
   Genes: NOCFIE_03422
   MetaNetX MNXR95897